A KEGG organism pathway
Organism: Mycobacterium tuberculosis F11 (Prokaryotes > Bacteria > Actinomycetota > Mycobacterium)
Projected from a reference pathway through KEGG orthologs, so not all of it need apply to this organism.

Reaction sequence 1
(1) D-Fructose 6-phosphate <=> D-Mannose 6-phosphate. D-Mannose 6-phosphate <=> D-Fructose 6-phosphate (R00772, EC 5.3.1.8). Catalysed by mannose-6-phosphate isomerase: TBFG_13284.
(2) D-Mannose 6-phosphate <=> D-Mannose 1-phosphate (R01818, EC 5.4.2.8). Catalysed by phosphomannomutase: TBFG_13286, TBFG_13337.
(3) D-Mannose 1-phosphate => GDP-mannose. GTP + D-Mannose 1-phosphate <=> Diphosphate + GDP-mannose (R00885, EC 2.7.7.13). Catalysed by mannose-1-phosphate guanylyltransferase: TBFG_13293.

Reaction sequence 2
(1) GDP-mannose => GDP-4-dehydro-6-deoxy-D-mannose. GDP-mannose <=> GDP-4-dehydro-6-deoxy-D-mannose + H2O (R00888, EC 4.2.1.47). Catalysed by GDPmannose 4,6-dehydratase: TBFG_11545.
(2) GDP-4-dehydro-6-deoxy-D-mannose <=> GDP-6-deoxy-D-mannose. GDP-6-deoxy-D-mannose + NAD+ <=> GDP-4-dehydro-6-deoxy-D-mannose + NADH + H+ (R03397, EC 1.1.1.281). Catalysed by GDP-4-dehydro-6-deoxy-D-mannose reductase: TBFG_10113. Alternatively: GDP-6-deoxy-D-mannose + NADP+ <=> GDP-4-dehydro-6-deoxy-D-mannose + NADPH + H+ (R03399, EC 1.1.1.281). Catalysed by GDP-4-dehydro-6-deoxy-D-mannose reductase: TBFG_10113.

Further reactions
  GDP-4-dehydro-6-deoxy-D-mannose => GDP-L-fucose. GDP-L-fucose + NADP+ <=> GDP-4-dehydro-6-deoxy-D-mannose + NADPH + H+ (R05692, EC 1.1.1.271). Catalysed by GDP-L-fucose synthase: TBFG_11546.
  D-Fructose 6-phosphate => D-Fructose 1,6-bisphosphate. ATP + D-Fructose 6-phosphate <=> ADP + D-Fructose 1,6-bisphosphate (R00756, EC 2.7.1.11). Catalysed by 6-phosphofructokinase 2: TBFG_12066; ATP-dependent phosphofructokinase / diphosphate-dependent phosphofructokinase: TBFG_13025.
  D-Fructose 1,6-bisphosphate => D-Fructose 6-phosphate. D-Fructose 1,6-bisphosphate + H2O <=> D-Fructose 6-phosphate + Orthophosphate (R00762, EC 3.1.3.11). Catalysed by fructose-1,6-bisphosphatase II: TBFG_11120; fructose-bisphosphatase: TBFG_13240.
  D-Fructose 6-phosphate <=> D-Fructose 1,6-bisphosphate. Diphosphate + D-Fructose 6-phosphate <=> Orthophosphate + D-Fructose 1,6-bisphosphate (R00764, EC 2.7.1.90). Catalysed by ATP-dependent phosphofructokinase / diphosphate-dependent phosphofructokinase: TBFG_13025.
  D-Fructose 1,6-bisphosphate <=> D-Glyceraldehyde 3-phosphate. D-Fructose 1,6-bisphosphate <=> Glycerone phosphate + D-Glyceraldehyde 3-phosphate (R01068, EC 4.1.2.13). Catalysed by fructose-bisphosphate aldolase, class II: TBFG_10368.
  D-Glyceraldehyde 3-phosphate <=> Glycerone phosphate (R01015, EC 5.3.1.1). Catalysed by triosephosphate isomerase (TIM): TBFG_11466.
  D-Fructose 1-phosphate <=> Glycerone phosphate + D-Glyceraldehyde (R02568, EC 4.1.2.13). Catalysed by fructose-bisphosphate aldolase, class II: TBFG_10368.
  L-Fuculose 1-phosphate => (S)-Lactaldehyde + Glycerone phosphate. L-Fuculose 1-phosphate <=> Glycerone phosphate + (S)-Lactaldehyde (R02262, EC 4.1.2.17). Catalysed by L-fuculose-phosphate aldolase: TBFG_10741.
  D-Allose 6-phosphate <=> D-Allulose 6-phosphate (R09030, EC 5.3.1.6). Catalysed by ribose 5-phosphate isomerase B: TBFG_12490.

The pathway described above: Fructose and mannose metabolism - Mycobacterium tuberculosis F11
KEGG pathway mtf00051
Class: Metabolism > Carbohydrate metabolism

Modules complete in this genome
  GDP-L-Fuc biosynthesis, GDP-Man => GDP-L-Fuc (M01016)
  GDP-Man biosynthesis, Fru-6P => GDP-Man (M01000)
  GDP-D-Rha biosynthesis, GDP-Man => GDP-D-Rha (M01018)
